Ascorbate and aldarate metabolism in Bacteroides clarus (metagenomic species pangenome msp_0063)
Subsystem of Gut microbiome atlas model msp_0063, a genome-scale metabolic model of Bacteroides clarus (metagenomic species pangenome msp_0063). It holds 7 reactions.
The model file names no subsystems; reactions are grouped by the subsystem or pathway that their identifiers have in BiGG, VMH, KEGG or MetaCyc, so a group may be only a fragment of its pathway.

- 5-Dehydro-4-deoxy-D-glucarate ⇌ Pyruvate + Tartronate semialdehyde in the cytosol. 5-Dehydro-4-deoxy-D-glucarate tartronate-semialdehyde-lyase (EC 4.1.2.20), no gene assigned.
- Pyruvate + Tartronate semialdehyde ⇌ 2-Dehydro-3-deoxy-D-glucarate in the cytosol. rxn02346 (EC 4.1.2.20), no gene assigned.
- H2O + L-Gulonolactone → H+ + Gulonate in the cytosol. L-Gulono-1,4-lactone lactonohydrolase (EC 3.1.1.17, 3.1.1.25), no gene assigned.
- 2 H2O + NAD + Glucurone → NADH + 3 H+ + D-Glucarate in the cytosol. D-Glucuronolactone:NAD+ oxidoreductase (EC 1.2.1.3), no gene assigned.
- H2O + Dehydroascorbate → H+ + 2,3-Dioxo-L-gulonate in the cytosol. L-Dehydroascorbate lactonohydrolase (EC 3.1.1.17), no gene assigned.
- H2O + L-Galactose 1-phosphate → Phosphate + H+ + L-Galactose in the cytosol. rxn07489 (EC 3.1.3.-), no gene assigned.
- NAD + L-Galactose ⇌ NADH + H+ + L-Galactono-1,4-lactone in the cytosol. rxn07490 (EC 1.1.1.122), no gene assigned.